Nicotinate and nicotinamide metabolism in Thiocystis violascens (strain ATCC 17096 / DSM 198 / 6111)
Subsystem of Path2Models BMID000000142842, a genome-scale metabolic model of Thiocystis violascens (strain ATCC 17096 / DSM 198 / 6111). It holds 13 reactions and 13 genes.
The model assigns no subsystems; reactions are grouped by the KEGG pathway of their KEGG reaction, so a group may be only a fragment of its pathway. Arrows are two-way because the pipeline did not curate directions.

1. L-aspartate:oxygen oxidoreductase (MNXR55085_i), EC 1.4.3.16
   H(+) + hydrogen peroxide + Iminoaspartate <-> dioxygen + L-aspartate(1-)  (intracellular)
   Genes: Thivi_0600

2. L-aspartate:NADP+ oxidoreductase (deaminating) (MNXR60407_i), EC 1.4.1.21
   H(+) + H(+) + Iminoaspartate + NADPH <-> L-aspartate(1-) + NADP(+)  (intracellular)
   Genes: Thivi_0600

3. L-aspartate:NAD+ oxidoreductase (deaminating) (MNXR55081_i), EC 1.4.1.21
   H(+) + H(+) + NADH(2-) + Iminoaspartate <-> L-aspartate(1-) + NAD(+)  (intracellular)
   Genes: Thivi_0600

4. Deamido-NAD+:L-glutamine amido-ligase (AMP-forming) (MNXR33034_i), EC 6.3.1.5, 6.3.5.1
   H2O + ATP + deamido-NAD(2-) + L-glutamine zwitterion <-> H(+) + diphosphate(3-) + AMP + NAD(+) + L-glutamate  (intracellular)
   Genes: Thivi_3360

5. ATP:nicotinamide-nucleotide adenylyltransferase (MNXR3827_i), EC 2.7.7.1, 2.7.7.18
   H(+) + ATP + beta-nicotinamide D-ribonucleotide <-> diphosphate(3-) + NAD(+)  (intracellular)
   Genes: Thivi_0963

6. ATP:NAD+ 2'-phosphotransferase (MNXR3759_i), EC 2.7.1.23
   H(+) + NADP(+) + ADP <-> ATP + NAD(+)  (intracellular)
   Genes: Thivi_4594 or Thivi_1357 or Thivi_1358 or Thivi_1359 or Thivi_3370

7. NADPH:NAD+ oxidoreductase (MNXR3771_i), EC 1.6.1.1, 1.6.1.2
   NADPH + NAD(+) <-> NADH(2-) + NADP(+)  (intracellular)
   Genes: Thivi_3370 or Thivi_1357 or Thivi_1358 or Thivi_1359 or Thivi_4594

8. deamido-NAD+:ammonia ligase (AMP-forming) (MNXR3769_i), EC 6.3.1.5, 6.3.5.1
   H(+) + diphosphate(3-) + AMP + NAD(+) <-> NH4(+) + ATP + deamido-NAD(2-)  (intracellular)
   Genes: Thivi_3360

9. ATP:nicotinamide-nucleotide adenylyltransferase (MNXR3836_i), EC 2.7.7.1, 2.7.7.18
   H(+) + nicotinate beta-D-ribonucleotide + ATP <-> diphosphate(3-) + deamido-NAD(2-)  (intracellular)
   Genes: Thivi_0963

10. Nicotinate-nucleotide:pyrophosphate phosphoribosyltransferase (carboxylating) (MNXR55770_i), EC 2.4.2.19
   2 H(+) + 5-phosphoribosyl diphosphate + quinolinate(2-) <-> diphosphate(3-) + CO(2) + nicotinate beta-D-ribonucleotide  (intracellular)
   Genes: Thivi_3094

11. Nicotinate D-ribonucleotide phosphohydrolase (MNXR3870_i), EC 3.1.3.5
   nicotinate beta-D-ribonucleotide + H2O <-> beta-D-ribosylnicotinate + phosphate  (intracellular)
   Genes: Thivi_0340 or Thivi_0481 or Thivi_3962

12. glycerone phosphate:iminosuccinate alkyltransferase (cyclizing) (MNXR55871_i), EC 2.5.1.72
   Iminoaspartate + glycerone phosphate <-> 2 H2O + quinolinate(2-) + phosphate  (intracellular)
   Genes: Thivi_3954

13. Nicotinamide ribonucleotide phosphohydrolase (MNXR15016_i), EC 3.1.3.5
   H2O + beta-nicotinamide D-ribonucleotide <-> beta-nicotinamide D-riboside + phosphate  (intracellular)
   Genes: Thivi_0340 or Thivi_0481 or Thivi_3962